A KEGG organism pathway
Organism: Pasteurella multocida subsp. multocida HN06 (Prokaryotes > Bacteria > other Gammaproteobacteria > Pasteurella)
Projected from a reference pathway through KEGG orthologs, so not all of it need apply to this organism.

[Reaction sequence 1]
Step 1: Acetyl-CoA <=> Acetyl phosphate. Acetyl-CoA + Orthophosphate <=> CoA + Acetyl phosphate (R00230, EC 2.3.1.8). Catalysed by phosphate acetyltransferase: pta (PMCN06_0764).
Step 2: Acetyl phosphate <=> Acetate. ATP + Acetate <=> ADP + Acetyl phosphate (R00315, EC 2.7.2.1). Catalysed by acetate kinase: ackA (PMCN06_0763).

[Reaction sequence 2 (genes listed for only part of it)]
Step 1: Acetyl-CoA => Pyruvate. Reaction R01196 or R10866. No gene is listed for this step.
Step 2: Pyruvate => Phosphoenolpyruvate. Reaction R00199 or R00206. No gene is listed for this step.
Step 3: Phosphoenolpyruvate => Oxaloacetate. Orthophosphate + Oxaloacetate <=> H2O + Phosphoenolpyruvate + CO2 (R00345, EC 4.1.1.31). Catalysed by phosphoenolpyruvate carboxylase: ppc (PMCN06_0576).
Step 4: Oxaloacetate => (S)-Malate. (S)-Malate + NAD+ <=> Oxaloacetate + NADH + H+ (R00342, EC 1.1.1.37). Catalysed by malate dehydrogenase: mdh (PMCN06_0580).
Step 5: (S)-Malate <=> Fumarate. (S)-Malate <=> Fumarate + H2O (R01082, EC 4.2.1.2). Catalysed by fumarate hydratase, class II: fumC (PMCN06_0896).
Step 6: Fumarate <=> Succinate. Quinone + Succinate <=> Hydroquinone + Fumarate (R02164, EC 1.3.5.1). Catalysed by succinate dehydrogenase flavoprotein subunit: frdA (PMCN06_1099); succinate dehydrogenase iron-sulfur subunit: frdB (PMCN06_1100); succinate dehydrogenase subunit C: frdC (PMCN06_1101); succinate dehydrogenase subunit D: frdD (PMCN06_1102).
Step 7: Succinate => Succinyl-CoA. ATP + Succinate + CoA <=> ADP + Orthophosphate + Succinyl-CoA (R00405, EC 6.2.1.5). Catalysed by succinyl-CoA synthetase alpha subunit: sucD (PMCN06_1011); succinyl-CoA synthetase beta subunit: sucC (PMCN06_1012).
Step 8: Succinyl-CoA => 2-Oxoglutarate. Reaction R01197. No gene is listed for this step.
Step 9: 2-Oxoglutarate => Isocitrate. Isocitrate + NADP+ <=> 2-Oxoglutarate + CO2 + NADPH + H+ (R00267, EC 1.1.1.42). Catalysed by isocitrate dehydrogenase: icd (PMCN06_1871).
Step 10: Isocitrate => cis-Aconitate. Isocitrate <=> cis-Aconitate + H2O (R01900, EC 4.2.1.3). Catalysed by aconitate hydratase 2 / 2-methylisocitrate dehydratase: acnB (PMCN06_1096).
Step 11: cis-Aconitate => Citrate. Citrate <=> cis-Aconitate + H2O (R01325, EC 4.2.1.3). Catalysed by aconitate hydratase 2 / 2-methylisocitrate dehydratase: acnB.
Step 12: Citrate => (3S)-Citryl-CoA. Reaction R01322. No gene is listed for this step.
Step 13: (3S)-Citryl-CoA => Oxaloacetate + Acetyl-CoA. Reaction R00354. No gene is listed for this step.

[Further reactions]
- Acetyl-CoA => Malonyl-CoA. ATP + Acetyl-CoA + HCO3- <=> ADP + Orthophosphate + Malonyl-CoA (R00742, EC 6.4.1.2). Catalysed by acetyl-CoA carboxylase, biotin carboxylase subunit: accC (PMCN06_0137); acetyl-CoA carboxylase carboxyl transferase subunit alpha: accA (PMCN06_1001); acetyl-CoA carboxylase carboxyl transferase subunit beta: accD (PMCN06_0666); acetyl-CoA carboxylase biotin carboxyl carrier protein: accB (PMCN06_0136).
- 10-Formyltetrahydrofolate => 5,10-Methenyltetrahydrofolate. 5,10-Methenyltetrahydrofolate + H2O <=> 10-Formyltetrahydrofolate + H+ (R01655, EC 3.5.4.9). Catalysed by methylenetetrahydrofolate dehydrogenase (NADP+) / methenyltetrahydrofolate cyclohydrolase: folD (PMCN06_1377).
- 5,10-Methenyltetrahydrofolate => 5,10-Methylenetetrahydrofolate. 5,10-Methylenetetrahydrofolate + NADP+ <=> 5,10-Methenyltetrahydrofolate + NADPH (R01220, EC 1.5.1.5). Catalysed by methylenetetrahydrofolate dehydrogenase (NADP+) / methenyltetrahydrofolate cyclohydrolase: folD.
- 5,10-Methylenetetrahydrofolate => 5-Methyltetrahydrofolate. 5-Methyltetrahydrofolate + NAD+ <=> 5,10-Methylenetetrahydrofolate + NADH + H+ (R07168, EC 1.5.1.54). Catalysed by methylenetetrahydrofolate reductase (NADH): metF (PMCN06_1058).
- Acetate => Acetyl-CoA. ATP + Acetate + CoA <=> AMP + Diphosphate + Acetyl-CoA (R00235, EC 6.2.1.1). Catalysed by acetyl-CoA synthetase: acsA (PMCN06_0754).

Name of this pathway: Carbon fixation pathways in prokaryotes - Pasteurella multocida subsp. multocida HN06
KEGG pathway pmv00720
Class: Metabolism > Energy metabolism

[Modules complete in this genome]
- Phosphate acetyltransferase-acetate kinase pathway, acetyl-CoA => acetate (M00579)
